Tyrosine metabolism in Pseudomonas aeruginosa
Subsystem of Pseudomonas_aeruginosa_F5677_SEED_model (liaochen1988/Source_code_for_Pseudomonas_Metabolomics_Paper), a genome-scale metabolic model of Pseudomonas aeruginosa. It holds 14 reactions and 15 genes.
The model file names no subsystems; reactions are grouped by the subsystem or pathway that their identifiers have in BiGG, VMH, KEGG or MetaCyc, so a group may be only a fragment of its pathway.

1. rxn01203, EC 4.1.2.-
   2,4-Dihydroxyhept-2-enedioate -> Pyruvate + 4-Oxobutanoate  (cytosol_0)
   Genes: fig|287.6612.peg.864

2. Homogentisate:oxygen 1,2-oxidoreductase (decyclizing), EC 1.13.11.5
   O2 + Homogentisate <-> H+ + 4-Maleylacetoacetate  (cytosol_0)
   Genes: fig|287.6612.peg.3326

3. 3-Hydroxyphenylacetate,NADH:oxygen oxidoreductase (3-hydroxylating), EC 1.14.13.3, 1.14.14.9
   NADH + O2 + H+ + 3-Hydroxyphenylacetate -> H2O + NAD + Homoprotocatechuate  (cytosol_0)
   Genes: fig|287.6612.peg.907

4. 3,4-Dihydroxyphenylacetate:oxygen 2,3-oxidoreductase (decyclizing), EC 1.13.11.15
   O2 + Homoprotocatechuate -> H+ + 5-Carboxymethyl-2-hydroxymuconic semialdehyde  (cytosol_0)
   Genes: fig|287.6612.peg.868 or fig|287.6612.peg.868

5. 5-carboxymethyl-2-hydroxymuconic-semialdehyde:NAD+ oxidoreductase, EC 1.1.1.312, 1.2.1.45, 1.2.1.60
   H2O + NAD + 5-Carboxymethyl-2-hydroxymuconic semialdehyde -> NADH + 2 H+ + 5-Carboxymethyl-2-hydroxymuconate  (cytosol_0)
   Genes: fig|287.6612.peg.869

6. 5 Carboxymethyl 2 hydroxymuconate delta2 delta4 2 oxo delta3 isomerase, EC 5.3.3.10
   5-Carboxymethyl-2-hydroxymuconate <-> 5-Carboxy-2-oxohept-3-enedioate  (cytosol_0)
   Genes: fig|287.6612.peg.867

7. 5-Oxopent-3-ene-1,2,5-tricarboxylate carboxy-lyase, EC 4.1.1.68
   H+ + 5-Carboxy-2-oxohept-3-enedioate -> CO2 + 2-Hydroxyhepta-2,4-dienedioate  (cytosol_0)
   Genes: fig|287.6612.peg.871

8. rxn02885, EC 5.3.2.M1, 5.3.3.-
   2-Hydroxyhepta-2,4-dienedioate -> 2-Oxohept-3-enedioate  (cytosol_0)
   Genes: fig|287.6612.peg.870

9. L tyrosine carboxy lyase tyramine forming, EC 4.1.1.25, 4.1.1.28
   H+ + L-Tyrosine -> CO2 + Tyramine  (cytosol_0)
   Genes: fig|287.6612.peg.1417

10. rxn02883, EC 4.2.1.-
   2,4-Dihydroxyhept-2-enedioate -> H2O + 2-Oxohept-3-enedioate  (cytosol_0)
   Genes: fig|287.6612.peg.865

11. 4-hydroxyphenylacetate,NADH:oxygen oxidoreductase (3-hydroxylating), EC 1.14.13.3, 1.14.14.9
   NADH + O2 + H+ + 4-Hydroxyphenylacetate -> H2O + NAD + Homoprotocatechuate  (cytosol_0)
   Genes: fig|287.6612.peg.907

12. 3 4 Dihydroxy L phenylalanine carboxy lyase, EC 4.1.1.25, 4.1.1.28
   H+ + L-Dopa <-> CO2 + Dopamine  (cytosol_0)
   Genes: fig|287.6612.peg.1417

13. Gentisate:oxygen 1,2-oxidoreductase (decyclizing), EC 1.13.11.4
   O2 + Gentisate <-> H+ + Maleylpyruvate  (cytosol_0)
   Genes: fig|287.6612.peg.2802

14. 3,4-Dihydroxyphenylethyleneglycol:NAD+ oxidoreductase, EC 1.1.1.1
   NAD + 3,4-Dihydroxyphenylethyleneglycol <-> NADH + H+ + 3,4-Dihydroxymandelaldehyde  (cytosol_0)
   Genes: fig|287.6612.peg.3344 or fig|287.6612.peg.6173 or fig|287.6612.peg.4294 or fig|287.6612.peg.5895